L-idonate degradation in Rhizobium etli CFN 42
Subsystem of KBase model GCF_000092045.1, a genome-scale metabolic model of Rhizobium etli CFN 42. It holds 3 reactions and 3 genes.
The model file names no subsystems; reactions are grouped by the subsystem or pathway that their identifiers have in BiGG, VMH, KEGG or MetaCyc, so a group may be only a fragment of its pathway.

- NADP + GLCN ⇌ NADPH + H+ + 5-Dehydrogluconate in the cytosol. D-Gluconate:NADP+ 5-oxidoreductase (EC 1.1.1.69), encoded by RHE_RS23570.
- NADP + L-Idonate ⇌ NADPH + H+ + 5-Dehydrogluconate in the cytosol. L-Idonate:NADP oxidoreductase (EC 1.1.1.128, 1.1.1.264), encoded by RHE_RS26785 and RHE_RS23560.
- NAD + L-Idonate ⇌ NADH + H+ + 5-Dehydrogluconate in the cytosol. L-Idonate:NAD oxidoreductase (EC 1.1.1.264, 1.1.1.366), encoded by RHE_RS26785 and RHE_RS23560.